Model Exported from COBRA Toolbox (emilpaulitz/PCM): MetaCyc:vitamin E biosynthesis (tocotrienols)
Organism: an organism or community that the file does not name
11 reactions and 3 genes.

- Geranylgeranyl_diphosphate + Homogentisate + 0.447296 prot_standard -> Diphosphate, Pyrophosphate + 6-Geranylgeranyl-2-methylbenzene-1,4-diol + CO2, carbon dioxide in the chloroplast. geranylgeranyl-diphosphate:homogentisate geranylgeranyltransferase (EC 2.5.1.116), no gene assigned. Imported from aragem model, gpr from Uniprot
- 6-Geranylgeranyl-2-methylbenzene-1,4-diol + 0.513964 prot_Q94FY7 -> delta-Tocotrienol in the chloroplast. delta-tocotrienol lyase (decyclizing) (reversible) (EC 5.5.1.24), encoded by At4g32770.
- delta-Tocotrienol + S-Adenosylmethionine + 352546 prot_Q9ZSK1 -> H+, proton + beta-Tocotrienol + Adenosylhomocysteine in the chloroplast. S-adenosyl-L-methionine:delta-tocotrienol 5-O-methyltransferase (EC 2.1.1.95), encoded by At1g64970.
- H+, proton + alpha-Tocotrienol + Adenosylhomocysteine + 352546 prot_Q9ZSK1 -> gamma-Tocotrienol + S-Adenosylmethionine in the chloroplast. S-adenosyl-L-methionine:gamma-tocotrienol 5-O-methyltransferase (reversible) (EC 2.1.1.95), encoded by At1g64970.
- gamma-Tocotrienol + S-Adenosylmethionine + 352546 prot_Q9ZSK1 -> H+, proton + alpha-Tocotrienol + Adenosylhomocysteine in the chloroplast. S-adenosyl-L-methionine:gamma-tocotrienol 5-O-methyltransferase (EC 2.1.1.95), encoded by At1g64970.
- H+, proton + beta-Tocotrienol + Adenosylhomocysteine + 352546 prot_Q9ZSK1 -> delta-Tocotrienol + S-Adenosylmethionine in the chloroplast. S-adenosyl-L-methionine:delta-tocotrienol 5-O-methyltransferase (reversible) (EC 2.1.1.95), encoded by At1g64970.
- delta-Tocotrienol + 0.476459 prot_Q94FY7 -> 6-Geranylgeranyl-2-methylbenzene-1,4-diol in the chloroplast. delta-tocotrienol lyase (decyclizing) (EC 5.5.1.24), encoded by At4g32770.
- 6-Geranylgeranyl-2-methylbenzene-1,4-diol + S-Adenosylmethionine + 0.150496 prot_Q9LY74 -> H+, proton + 6-Geranylgeranyl-2,3-dimethylbenzene-1,4-diol + Adenosylhomocysteine in the chloroplast. S-adenosyl-L-methionine:6-geranylgeranyl-2-methylbenzene-1,4-diol C3-methyltransferase (EC 2.1.1.295), encoded by At3g63410.
- H+, proton + 6-Geranylgeranyl-2,3-dimethylbenzene-1,4-diol + Adenosylhomocysteine + 0.136487 prot_Q9LY74 -> 6-Geranylgeranyl-2-methylbenzene-1,4-diol + S-Adenosylmethionine in the chloroplast. S-adenosyl-L-methionine:6-geranylgeranyl-2-methylbenzene-1,4-diol C3-methyltransferase (reversible) (EC 2.1.1.295), encoded by At3g63410.
- 6-Geranylgeranyl-2,3-dimethylbenzene-1,4-diol + 0.432861 prot_Q94FY7 -> gamma-Tocotrienol in the chloroplast. gamma-tocotrienol lyase (decyclizing) (reversible) (EC 5.5.1.24), encoded by At4g32770.
- gamma-Tocotrienol + 0.438621 prot_Q94FY7 -> 6-Geranylgeranyl-2,3-dimethylbenzene-1,4-diol in the chloroplast. gamma-tocotrienol lyase (decyclizing) (EC 5.5.1.24), encoded by At4g32770.